Path2Models BMID000000141221: Linoleic acid metabolism
Organism: Pectobacterium carotovorum subsp. carotovorum (strain PC1)
2 reactions and 2 genes.
The model assigns no subsystems; reactions are grouped by the KEGG pathway of their KEGG reaction, so a group may be only a fragment of its pathway. Arrows are two-way because the pipeline did not curate directions.

reaction | equation | compartment | EC | gene rule | PMID
Linoleoyl-CoA,hydrogen-donor:oxygen oxidoreductase | 2 H2O + gamma-linolenate + an oxidized electron acceptor <-> AH2 + linoleate + dioxygen | intracellular | 1.14.19.-, 1.14.19.3 | PC1_4135 | -
Phosphatidylcholine 2-acylhydrolase | linoleate + 1-acylglycerophosphocholine <-> a 1,2-diacyl-sn-glycero-3-phosphocholine + H2O | intracellular | 3.1.1.4 | PC1_3965 | -